One subsystem of AGORA2 Bacteroides vulgatus ERR1022458, a genome-scale metabolic model of Bacteroides vulgatus ERR1022458, version 2.01: 5 reactions and 27 genes.

reaction | equation | compartment | EC | gene rule | PMID
b-galactosidase | H2O + Lactose → D-Galactose + D-glucose | cytosol | 3.2.1.23 | ERR1022458.contigs.RAST.CDS.4195 or ERR1022458.contigs.RAST.CDS.1662 or ERR1022458.contigs.RAST.CDS.1526 or ERR1022458.contigs.RAST.CDS.1882 or ERR1022458.contigs.RAST.CDS.685 or ERR1022458.contigs.RAST.CDS.2023 or ERR1022458.contigs.RAST.CDS.4045 or ERR1022458.contigs.RAST.CDS.1881 or ERR1022458.contigs.RAST.CDS.4368 or ERR1022458.contigs.RAST.CDS.3307 or ERR1022458.contigs.RAST.CDS.3162 or ERR1022458.contigs.RAST.CDS.3952 or ERR1022458.contigs.RAST.CDS.962 or ERR1022458.contigs.RAST.CDS.4360 or ERR1022458.contigs.RAST.CDS.3389 or ERR1022458.contigs.RAST.CDS.2021 or ERR1022458.contigs.RAST.CDS.1924 or ERR1022458.contigs.RAST.CDS.87 or ERR1022458.contigs.RAST.CDS.687 or ERR1022458.contigs.RAST.CDS.686 or ERR1022458.contigs.RAST.CDS.3802 or ERR1022458.contigs.RAST.CDS.4369 | -
Galactokinase | ATP + D-Galactose → ADP + D-galactopyranose 1-phosphate + H+ | cytosol | 2.7.1.6 | ERR1022458.contigs.RAST.CDS.1434 | -
UDPglucose-Hexose-1-Phosphate Uridylyltransferase | D-galactopyranose 1-phosphate + UDPglucose ⇌ D-Glucose 1-phosphate + UDP-D-galactose(2-) | cytosol | 2.7.7.12 | - | -
UTP-Glucose-1-Phosphate Uridylyltransferase | D-Glucose 1-phosphate + H+ + UTP ⇌ Diphosphate + UDPglucose | cytosol | 2.7.7.9 | - | -
UDPglucose 4-Epimerase | UDPglucose ⇌ UDP-D-galactose(2-) | cytosol | 5.1.3.2 | ERR1022458.contigs.RAST.CDS.3918 or ERR1022458.contigs.RAST.CDS.1710 or ERR1022458.contigs.RAST.CDS.676 or ERR1022458.contigs.RAST.CDS.22 | -

Subsystem: Galactose metabolism